A KEGG organism pathway
Organism: Lysinibacillus louembei (Prokaryotes > Bacteria > Bacilli > Lysinibacillus) (part 5 of 7)
The steps and any description are KEGG's general ones. This genome's genes are matched to them by orthology.

Further reactions
* 2-Oxoglutarate <=> L-Glutamate. L-Glutamate + NADP+ + H2O <=> 2-Oxoglutarate + Ammonia + NADPH + H+ (R00248, EC 1.4.1.13, 1.4.1.4). Catalysed by glutamate dehydrogenase (NADP+): gdhA (R6U77_16110); glutamate synthase (NADPH) large chain: gltB (R6U77_10700); glutamate synthase (NADPH) small chain: R6U77_10705.
* D-Erythrose 4-phosphate + Glycerone phosphate <=> Sedoheptulose 1,7-bisphosphate. Sedoheptulose 1,7-bisphosphate <=> Glycerone phosphate + D-Erythrose 4-phosphate (R01829, EC 4.1.2.13). Catalysed by fructose-bisphosphate aldolase, class II: R6U77_02265.
* 5'-Methylthioadenosine <=> 5-Methylthio-D-ribose. 5'-Methylthioadenosine + H2O <=> Adenine + 5-Methylthio-D-ribose (R01401, EC 3.2.2.9). Catalysed by adenosylhomocysteine nucleosidase: R6U77_06535, mtnN.
* 5'-Methylthioadenosine <=> S-Methyl-5-thio-D-ribose 1-phosphate. 5'-Methylthioadenosine + Orthophosphate <=> Adenine + S-Methyl-5-thio-D-ribose 1-phosphate (R01402, EC 2.4.2.28). Catalysed by purine-nucleoside/S-methyl-5'-thioadenosine phosphorylase / adenosine deaminase: pgeF (R6U77_16690).
* 5-Oxopentanoate <=> Glutarate. 5-Oxopentanoate + NAD+ + H2O <=> Glutarate + NADH + H+ (R02401, EC 1.2.1.20). Catalysed by succinate-semialdehyde dehydrogenase / glutarate-semialdehyde dehydrogenase: R6U77_03750.
* L-Lysine <=> D-Lysine (R00460, EC 5.1.1.10). Catalysed by amino-acid racemase: R6U77_14925.
* L-2-Aminoadipate <=> 2-Oxoadipate. L-2-Aminoadipate + 2-Oxoglutarate <=> 2-Oxoadipate + L-Glutamate (R01939, EC 2.6.1.39). Catalysed by 2-aminoadipate transaminase: R6U77_17490.
* Hydroxypyruvate <=> D-Glycerate. D-Glycerate + NAD+ <=> Hydroxypyruvate + NADH + H+ (R01388, EC 1.1.1.26). Catalysed by glyoxylate reductase: R6U77_19610.
* D-Glycerate <=> 2-Phospho-D-glycerate. D-Glycerate + ATP <=> 2-Phospho-D-glycerate + ADP (R08572, EC 2.7.1.165). Catalysed by glycerate 2-kinase: R6U77_15985.
* Glyoxylate + L-Glutamate <=> 2-Oxoglutarate + Glycine. Glycine + 2-Oxoglutarate <=> Glyoxylate + L-Glutamate (R00372, EC 2.6.1.-). Catalysed by 2-aminoadipate transaminase: R6U77_17490.
* Glyoxylate <=> Glycine. L-Alanine + Glyoxylate <=> Pyruvate + Glycine (R00369, EC 2.6.1.-). Catalysed by 2-aminoadipate transaminase: R6U77_17490.
* Uridine <=> alpha-D-Ribose 1-phosphate. Uridine + Orthophosphate <=> Uracil + alpha-D-Ribose 1-phosphate (R01876, EC 2.4.2.2). Catalysed by pyrimidine-nucleoside phosphorylase: R6U77_18350.
* Guanosine <=> alpha-D-Ribose 1-phosphate. Guanosine + Orthophosphate <=> Guanine + alpha-D-Ribose 1-phosphate (R02147, EC 2.4.2.1). Catalysed by purine-nucleoside phosphorylase: R6U77_06775; purine-nucleoside phosphorylase: deoD (R6U77_15100); purine-nucleoside/S-methyl-5'-thioadenosine phosphorylase / adenosine deaminase: pgeF.
* 2-Methoxy-6-all-trans-polyprenyl-1,4-benzoquinol <=> 5-Methoxy-2-methyl-3-(all-trans-polyprenyl)benzene-1,4-diol. S-Adenosyl-L-methionine + 2-Methoxy-6-all-trans-polyprenyl-1,4-benzoquinol <=> S-Adenosyl-L-homocysteine + 5-Methoxy-2-methyl-3-(all-trans-polyprenyl)benzene-1,4-diol (R09737, EC 2.1.1.201). Catalysed by demethylmenaquinone methyltransferase / 2-methoxy-6-polyprenyl-1,4-benzoquinol methylase: R6U77_17820.
* Xylitol <=> D-Xylulose. Xylitol + NAD+ <=> D-Xylulose + NADH + H+ (R01896, EC 1.1.1.14). Catalysed by L-iditol 2-dehydrogenase: R6U77_03740, R6U77_03745.
* (3S)-3-Hydroxyadipyl-CoA <=> 3-Oxoadipyl-CoA. (3S)-3-Hydroxyadipyl-CoA + NAD+ <=> 3-Oxoadipyl-CoA + NADH + H+ (R06941, EC 1.1.1.157). Catalysed by 3-hydroxybutyryl-CoA dehydrogenase: R6U77_02325, R6U77_14980.
* 3-Oxoadipyl-CoA <=> Succinyl-CoA. Succinyl-CoA + Acetyl-CoA <=> CoA + 3-Oxoadipyl-CoA (R00829, EC 2.3.1.16). Catalysed by acetyl-CoA acyltransferase: R6U77_10440, R6U77_10645.
* Oxaloacetate <=> L-Aspartate. L-Aspartate + 2-Oxoglutarate <=> Oxaloacetate + L-Glutamate (R00355, EC 2.6.1.1). Catalysed by aspartate aminotransferase: R6U77_13345.
* Anthraniloyl-CoA <=> 2-Methylquinolin-4-ol. Anthraniloyl-CoA + 2 Malonyl-CoA <=> 2-Methylquinolin-4-ol + 3 CO2 + 3 CoA (R12049, EC 2.3.1.-). Catalysed by acyl carrier protein: acpP (R6U77_19145).
* Indoleglycerol phosphate <=> Indole. Indoleglycerol phosphate <=> Indole + D-Glyceraldehyde 3-phosphate (R02340, EC 4.2.1.20). Catalysed by tryptophan synthase alpha chain: trpA; tryptophan synthase beta chain: trpB.
* L-2-Amino-6-oxoheptanedioate <=> meso-2,6-Diaminoheptanedioate. meso-2,6-Diaminoheptanedioate + NADP+ + H2O <=> L-2-Amino-6-oxoheptanedioate + Ammonia + NADPH + H+ (R02755, EC 1.4.1.16). Catalysed by diaminopimelate dehydrogenase: R6U77_06885.
* Acetate <=> Acetyl-CoA. ATP + Acetate + CoA <=> AMP + Diphosphate + Acetyl-CoA (R00235, EC 6.2.1.1). Catalysed by acetyl-CoA synthetase: R6U77_12075.
* 5,10-Methylenetetrahydrofolate <=> 5-Methyltetrahydrofolate. 5-Methyltetrahydrofolate + NAD+ <=> 5,10-Methylenetetrahydrofolate + NADH + H+ (R07168, EC 1.5.1.54). Catalysed by methionine synthase / methylenetetrahydrofolate reductase (NADH): R6U77_07970.
* 2-Oxo-3-hydroxy-4-phosphobutanoate <=> O-Phospho-4-hydroxy-L-threonine. O-Phospho-4-hydroxy-L-threonine + 2-Oxoglutarate <=> 2-Oxo-3-hydroxy-4-phosphobutanoate + L-Glutamate (R05085, EC 2.6.1.52). Catalysed by phosphoserine aminotransferase: serC.
* 2-Dehydro-3-deoxy-6-phospho-D-gluconate <=> D-Glyceraldehyde 3-phosphate + Pyruvate (R05605, EC 4.1.2.14). Catalysed by 2-dehydro-3-deoxy-phosphogluconate aldolase: R6U77_00120.
* Adenosine <=> Inosine. Adenosine + H2O <=> Inosine + Ammonia (R01560, EC 3.5.4.4). Catalysed by purine-nucleoside/S-methyl-5'-thioadenosine phosphorylase / adenosine deaminase: pgeF.
* Inosine <=> Hypoxanthine. Inosine + Orthophosphate <=> Hypoxanthine + alpha-D-Ribose 1-phosphate (R01863, EC 2.4.2.1). Catalysed by purine-nucleoside phosphorylase: R6U77_06775; purine-nucleoside phosphorylase: deoD; purine-nucleoside/S-methyl-5'-thioadenosine phosphorylase / adenosine deaminase: pgeF.
* Thiamin monophosphate <=> Thiamine. Thiamin monophosphate + H2O <=> Thiamine + Orthophosphate (R02135, EC 3.1.3.1, 3.1.3.100). Catalysed by alkaline phosphatase: R6U77_04455; ribosome biogenesis GTPase / thiamine phosphate phosphatase: rsgA (R6U77_07070), rsgA (R6U77_19240).
* Thiamine <=> Thiamin diphosphate. ATP + Thiamine <=> AMP + Thiamin diphosphate (R00619, EC 2.7.6.2). Catalysed by thiamine pyrophosphokinase: R6U77_19230.
* 3-Ureidopropionate <=> beta-Alanine. 3-Ureidopropionate + H2O <=> beta-Alanine + CO2 + Ammonia (R00905, EC 3.5.1.6). Catalysed by beta-ureidopropionase / N-carbamoyl-L-amino-acid hydrolase: R6U77_06335, R6U77_10225.
* (R)-3-Ureidoisobutyrate <=> (R)-3-Amino-2-methylpropanoate. (R)-3-Ureidoisobutyrate + H2O <=> (R)-3-Amino-2-methylpropanoate + CO2 + Ammonia (R04666, EC 3.5.1.6). Catalysed by beta-ureidopropionase / N-carbamoyl-L-amino-acid hydrolase: R6U77_06335, R6U77_10225.
* Dethiobiotin <=> Biotin. Dethiobiotin + Sulfur donor + 2 S-Adenosyl-L-methionine + 2 e- + 2 H+ <=> Biotin + 2 L-Methionine + 2 5'-Deoxyadenosine (R01078, EC 2.8.1.6). Catalysed by biotin synthase: bioB (R6U77_15960).
* L-Threonine <=> 2-Oxobutanoate. L-Threonine <=> 2-Oxobutanoate + Ammonia (R00996, EC 4.3.1.19). Catalysed by threonine dehydratase: ilvA (R6U77_02500).
* (2S)-3-Sulfolactaldehyde <=> (S)-3-Sulfolactate. (2S)-3-Sulfolactaldehyde + NADP+ + H2O <=> (S)-3-Sulfolactate + NADPH + H+ (R11678, EC 1.2.1.97). Catalysed by 3-sulfolactaldehyde dehydrogenase: R6U77_03695.
* Ammonia <=> L-Glutamine. ATP + L-Glutamate + Ammonia <=> ADP + Orthophosphate + L-Glutamine (R00253, EC 6.3.1.2). Catalysed by glutamine synthetase: glnA (R6U77_18515).
* (2R)-3-Sulfolactate <=> 3-Sulfopyruvate. (2R)-3-Sulfolactate + NAD+ <=> 3-Sulfopyruvate + NADH + H+ (R07136, EC 1.1.1.37). Catalysed by malate dehydrogenase: mdh.
* L-Arginine <=> L-Ornithine + Urea. L-Arginine + H2O <=> L-Ornithine + Urea (R00551, EC 3.5.3.1). Catalysed by arginase: rocF (R6U77_06140).
* Propanoyl-CoA <=> Propenoyl-CoA. Electron-transferring flavoprotein + Propanoyl-CoA <=> Reduced electron-transferring flavoprotein + Propenoyl-CoA (R04432, EC 1.3.8.1). Catalysed by butyryl-CoA dehydrogenase: R6U77_02315.
* O-Phospho-L-homoserine <=> L-Threonine. O-Phospho-L-homoserine + H2O <=> L-Threonine + Orthophosphate (R01466, EC 4.2.3.1). Catalysed by threonine synthase: thrC (R6U77_07410).
* Acetoacetate <=> Acetone. Acetoacetate <=> Acetone + CO2 (R01366, EC 4.1.1.4). Catalysed by acetoacetate decarboxylase: R6U77_14320.
* L-Serine <=> Pyruvate. L-Serine <=> Pyruvate + Ammonia (R00220, EC 4.3.1.17, 4.3.1.19). Catalysed by L-serine dehydratase: sdaAA (R6U77_19180), sdaAB (R6U77_19185); threonine dehydratase: ilvA.
* UDP-N-acetyl-alpha-D-glucosamine <=> UDP-N-acetyl-2-amino-2-deoxy-D-glucuronate. UDP-N-acetyl-alpha-D-glucosamine + 2 NAD+ + H2O <=> UDP-N-acetyl-2-amino-2-deoxy-D-glucuronate + 2 NADH + 2 H+ (R00421, EC 1.1.1.136). Catalysed by UDP-N-acetyl-D-glucosamine dehydrogenase: R6U77_02665, R6U77_17460.
* Decaprenol phosphate + UDP-N-acetyl-D-glucosamine <=> GlcNAc-pyrophosphoryldecaprenol. UDP-N-acetyl-D-glucosamine + Decaprenol phosphate <=> UMP + GlcNAc-pyrophosphoryldecaprenol (R12075, EC 2.7.8.35). Catalysed by UDP-GlcNAc:undecaprenyl-phosphate/decaprenyl-phosphate GlcNAc-1-phosphate transferase: R6U77_01680.
* S-Adenosyl-L-methionine <=> S-Adenosyl-L-homocysteine. S-Adenosyl-L-methionine + DNA cytosine <=> S-Adenosyl-L-homocysteine + 5-Methylcytosine in DNA (R04858, EC 2.1.1.37). Catalysed by DNA (cytosine-5)-methyltransferase 1: R6U77_00815, dcm (R6U77_02785), R6U77_05125.
* 1D-myo-Inositol 3-phosphate <=> myo-Inositol. 1D-myo-Inositol 3-phosphate + H2O <=> myo-Inositol + Orthophosphate (R01187, EC 3.1.3.25). Catalysed by myo-inositol-1(or 4)-monophosphatase: R6U77_00085.
* UDP-alpha-D-galactose <=> UDP-glucose. UDP-glucose <=> UDP-alpha-D-galactose (R00291, EC 5.1.3.2). Catalysed by UDP-glucose 4-epimerase: galE (R6U77_01850).
* 1-Acyl-sn-glycerol 3-phosphate <=> Phosphatidate. Phosphatidate + CoA <=> 1-Acyl-sn-glycerol 3-phosphate + Acyl-CoA (R02241, EC 2.3.1.51). Catalysed by 1-acyl-sn-glycerol-3-phosphate acyltransferase: R6U77_07160.
* [Lipoyl-carrier protein E2]-N6-octanoyl-L-lysine <=> Enzyme N6-(dihydrolipoyl)lysine. [Lipoyl-carrier protein E2]-N6-octanoyl-L-lysine + [Fe-S] cluster scaffold protein carrying a [4Fe-4S]2+ cluster + 2 S-Adenosyl-L-methionine + 2 Reduced [2Fe-2S] ferredoxin + 8 H+ <=> Enzyme N6-(dihydrolipoyl)lysine + [Fe-S] cluster scaffold protein + 2 Hydrogen sulfide + 4 Fe2+ + 2 L-Methionine + 2 5'-Deoxyadenosine + 2 Oxidized [2Fe-2S] ferredoxin (R12423, EC 2.8.1.8). Catalysed by lipoyl synthase: lipA.
* Succinate semialdehyde <=> Succinate. Succinate semialdehyde + NAD+ + H2O <=> Succinate + NADH + H+ (R00713, EC 1.2.1.16). Catalysed by succinate-semialdehyde dehydrogenase / glutarate-semialdehyde dehydrogenase: R6U77_03750.
* Succinate semialdehyde <=> Succinate. Succinate semialdehyde + NADP+ + H2O <=> Succinate + NADPH + H+ (R00714, EC 1.2.1.16, 1.2.1.79). Catalysed by succinate-semialdehyde dehydrogenase / glutarate-semialdehyde dehydrogenase: R6U77_03750.
* L-Ornithine <=> D-Ornithine (R00672, EC 5.1.1.10). Catalysed by amino-acid racemase: R6U77_14925.
* L-Arogenate <=> L-Phenylalanine. L-Arogenate <=> L-Phenylalanine + H2O + CO2 (R00691, EC 4.2.1.51). Catalysed by prephenate dehydratase: pheA.
* L-Glutamate 5-semialdehyde <=> L-Glutamate. L-Glutamate 5-semialdehyde + NADP+ + H2O <=> L-Glutamate + NADPH + H+ (R13148, EC 1.2.1.88). Catalysed by 1-pyrroline-5-carboxylate dehydrogenase: pruA (R6U77_11130).
* D-Glucose 1-phosphate <=> D-Glucose 6-phosphate (R08639, EC 5.4.2.2). Catalysed by phosphoglucomutase: R6U77_01465, R6U77_01840.
* Hexadecanoic acid <=> Palmitoyl-CoA. ATP + Hexadecanoic acid + CoA <=> AMP + Palmitoyl-CoA + Diphosphate (R01280, EC 6.2.1.3). Catalysed by long-chain-fatty-acid---CoA ligase: R6U77_09735, R6U77_12575.
* D-Ribose 5-phosphate <=> 5-Phospho-alpha-D-ribose 1-diphosphate. ATP + D-Ribose 5-phosphate <=> AMP + 5-Phospho-alpha-D-ribose 1-diphosphate (R01049, EC 2.7.6.1). Catalysed by ribose-phosphate pyrophosphokinase: R6U77_04470.
* 2-Oxoadipate <=> Glutaryl-CoA. 2-Oxoadipate + CoA + NAD+ <=> Glutaryl-CoA + CO2 + NADH + H+ (R01933, EC 1.2.1.-). Catalysed by dihydrolipoyl dehydrogenase: lpdA; 2-oxoglutarate dehydrogenase E2 component (dihydrolipoamide succinyltransferase): odhB.
* Malonyl-[acyl-carrier protein] + Hexadecanoyl-[acp] <=> 3-Oxostearoyl-[acp]. Hexadecanoyl-[acp] + Malonyl-[acyl-carrier protein] <=> 3-Oxostearoyl-[acp] + Acyl-carrier protein + CO2 (R07762, EC 2.3.1.179). Catalysed by 3-oxoacyl-[acyl-carrier-protein] synthase II: fabF.
* 3-Oxostearoyl-[acp] <=> (3R)-3-Hydroxyoctadecanoyl-[acyl-carrier protein]. 3-Oxostearoyl-[acp] + NADPH + H+ <=> (3R)-3-Hydroxyoctadecanoyl-[acyl-carrier protein] + NADP+ (R07763, EC 1.1.1.100). Catalysed by 3-oxoacyl-[acyl-carrier protein] reductase: R6U77_05215, R6U77_18665, fabG.
* (3R)-3-Hydroxyoctadecanoyl-[acyl-carrier protein] <=> (2E)-Octadecenoyl-[acp]. (3R)-3-Hydroxyoctadecanoyl-[acyl-carrier protein] <=> (2E)-Octadecenoyl-[acp] + H2O (R07764, EC 2.3.1.-, 4.2.1.-). Catalysed by 3-hydroxyacyl-[acyl-carrier-protein] dehydratase: fabZ.
* (2E)-Octadecenoyl-[acp] <=> Octadecanoyl-[acyl-carrier protein]. (2E)-Octadecenoyl-[acp] + NADH + H+ <=> Octadecanoyl-[acyl-carrier protein] + NAD+ (R07765, EC 1.3.1.9). Catalysed by enoyl-[acyl-carrier protein] reductase I: R6U77_17975.
* Octanoic acid <=> [Lipoyl-carrier protein E2]-N6-octanoyl-L-lysine. ATP + Octanoic acid + Lipoyl-carrier protein E2 <=> [Lipoyl-carrier protein E2]-N6-octanoyl-L-lysine + AMP + Diphosphate (R12429, EC 6.3.1.20). Catalysed by lipoate---protein ligase: R6U77_09710.
* CoA <=> Acyl-carrier protein. CoA + Apo-[acyl-carrier protein] <=> Adenosine 3',5'-bisphosphate + Acyl-carrier protein (R01625, EC 2.7.8.7). Catalysed by holo-[acyl-carrier protein] synthase: acpS (R6U77_07685).
* Acetoacetyl-CoA <=> Acetoacetate. Succinyl-CoA + Acetoacetate <=> Succinate + Acetoacetyl-CoA (R00410, EC 2.8.3.5). Catalysed by 3-oxoacid CoA-transferase subunit A: R6U77_04720; 3-oxoacid CoA-transferase subunit B: R6U77_04715.
* Acetoacetyl-CoA <=> (S)-3-Hydroxybutanoyl-CoA. (S)-3-Hydroxybutanoyl-CoA + NADP+ <=> Acetoacetyl-CoA + NADPH + H+ (R01976, EC 1.1.1.157). Catalysed by 3-hydroxybutyryl-CoA dehydrogenase: R6U77_02325, R6U77_14980.
* Propanoyl-CoA <=> Propanoyl phosphate. Propanoyl-CoA + Orthophosphate <=> Propanoyl phosphate + CoA (R00921, EC 2.3.1.8). Catalysed by putative phosphotransacetylase: pduL, R6U77_17020.
* Propanoyl-CoA <=> 2-Methylacetoacetyl-CoA. Propanoyl-CoA + Acetyl-CoA <=> CoA + 2-Methylacetoacetyl-CoA (R00927, EC 2.3.1.16). Catalysed by acetyl-CoA acyltransferase: R6U77_10440, R6U77_10645.
* Propanoyl-CoA <=> Enzyme N6-(S-propyldihydrolipoyl)lysine. Propanoyl-CoA + Enzyme N6-(dihydrolipoyl)lysine <=> CoA + Enzyme N6-(S-propyldihydrolipoyl)lysine (R10998, EC 2.3.1.168). Catalysed by 2-oxoisovalerate dehydrogenase E2 component (dihydrolipoyl transacylase): R6U77_13755.
* Fumarate <=> L-Aspartate. L-Aspartate <=> Fumarate + Ammonia (R00490, EC 4.3.1.1). Catalysed by aspartate ammonia-lyase: aspA (R6U77_18570).
* L-Glutamate <=> L-Glutamine. L-Glutamine + H2O <=> L-Glutamate + Ammonia (R00256, EC 3.5.1.2, 6.3.5.5). Catalysed by glutaminase: glsA (R6U77_16630); carbamoyl-phosphate synthase large subunit: carB; carbamoyl-phosphate synthase small subunit: R6U77_19345; phosphoribosylformylglycinamidine synthase subunit PurQ / glutaminase: purQ.
* 2-Oxoglutaramate <=> 2-Oxoglutarate. 2-Oxoglutaramate + H2O <=> 2-Oxoglutarate + Ammonia (R00269, EC 3.5.1.3). Catalysed by omega-amidase: R6U77_02635.
* L-Glutamate <=> D-Glutamate (R00260, EC 5.1.1.3). Catalysed by glutamate racemase: racE (R6U77_12665).
* 2-Oxoglutarate <=> L-Glutamate. 2 L-Glutamate + NADP+ <=> L-Glutamine + 2-Oxoglutarate + NADPH + H+ (R00114, EC 1.4.1.13). Catalysed by glutamate synthase (NADPH) large chain: gltB; glutamate synthase (NADPH) small chain: R6U77_10705.
* L-Glutamate <=> (S)-1-Pyrroline-5-carboxylate. (S)-1-Pyrroline-5-carboxylate + NAD+ + 2 H2O <=> L-Glutamate + NADH + H+ (R00707, EC 1.2.1.88). Catalysed by 1-pyrroline-5-carboxylate dehydrogenase: pruA.
* 2-Oxoglutarate <=> L-Glutamate. L-Glutamate + NAD+ + H2O <=> 2-Oxoglutarate + Ammonia + NADH + H+ (R00243, EC 1.4.1.2). Catalysed by glutamate dehydrogenase: R6U77_11135.
* (4R)-4-Hydroxy-2-oxoglutarate <=> L-erythro-4-Hydroxyglutamate. L-erythro-4-Hydroxyglutamate + 2-Oxoglutarate <=> (4R)-4-Hydroxy-2-oxoglutarate + L-Glutamate (R05052, EC 2.6.1.1). Catalysed by aspartate aminotransferase: R6U77_13345.
* L-erythro-4-Hydroxyglutamate <=> L-1-Pyrroline-3-hydroxy-5-carboxylate. L-1-Pyrroline-3-hydroxy-5-carboxylate + NAD+ + 2 H2O <=> L-erythro-4-Hydroxyglutamate + NADH + H+ (R04444, EC 1.2.1.88). Catalysed by 1-pyrroline-5-carboxylate dehydrogenase: pruA.
* L-erythro-4-Hydroxyglutamate <=> L-1-Pyrroline-3-hydroxy-5-carboxylate. L-1-Pyrroline-3-hydroxy-5-carboxylate + NADP+ + 2 H2O <=> L-erythro-4-Hydroxyglutamate + NADPH + H+ (R04445, EC 1.2.1.88). Catalysed by 1-pyrroline-5-carboxylate dehydrogenase: pruA.
* L-erythro-4-Hydroxyglutamate <=> L-4-Hydroxyglutamate semialdehyde. L-erythro-4-Hydroxyglutamate + NADH + H+ <=> L-4-Hydroxyglutamate semialdehyde + NAD+ + H2O (R05051, EC 1.2.1.88). Catalysed by 1-pyrroline-5-carboxylate dehydrogenase: pruA.
* (4R)-4-Hydroxy-2-oxoglutarate <=> L-erythro-4-Hydroxyglutamate. D-Aspartate + (4R)-4-Hydroxy-2-oxoglutarate <=> Oxaloacetate + L-erythro-4-Hydroxyglutamate (R05053, EC 2.6.1.21). Catalysed by D-alanine transaminase: dat (R6U77_11745).
* Pyridoxine <=> Pyridoxine phosphate. ATP + Pyridoxine <=> ADP + Pyridoxine phosphate (R01909, EC 2.7.1.35). Catalysed by pyridoxine kinase: thiD (R6U77_02480), R6U77_06550.
* Glycine <=> L-2-Amino-3-oxobutanoic acid. Acetyl-CoA + Glycine <=> CoA + L-2-Amino-3-oxobutanoic acid (R00371, EC 2.3.1.29). Catalysed by glycine C-acetyltransferase: R6U77_02700.
* L-Aspartate <=> D-Aspartate (R00491, EC 5.1.1.13). Catalysed by aspartate racemase: R6U77_08660.
* Acetate <=> Acetyl adenylate. ATP + Acetate <=> Diphosphate + Acetyl adenylate (R00316, EC 6.2.1.1). Catalysed by acetyl-CoA synthetase: R6U77_12075.
* Acetyl adenylate <=> Acetyl-CoA. Acetyl adenylate + CoA <=> AMP + Acetyl-CoA (R00236, EC 6.2.1.1). Catalysed by acetyl-CoA synthetase: R6U77_12075.
* Acetaldehyde <=> Acetate. Acetaldehyde + NADP+ + H2O <=> Acetate + NADPH + H+ (R00711, EC 1.2.1.-). Catalysed by aldehyde dehydrogenase: adh (R6U77_05590).
* Methylphosphonate <=> alpha-D-Ribose 1-methylphosphonate 5-triphosphate. ATP + Methylphosphonate <=> alpha-D-Ribose 1-methylphosphonate 5-triphosphate + Adenine (R10185, EC 2.7.8.37). Catalysed by alpha-D-ribose 1-methylphosphonate 5-triphosphate synthase subunit PhnL: phnL (R6U77_06995); alpha-D-ribose 1-methylphosphonate 5-triphosphate synthase subunit PhnI: R6U77_06975; alpha-D-ribose 1-methylphosphonate 5-triphosphate synthase subunit PhnH: phnH (R6U77_06970); alpha-D-ribose 1-methylphosphonate 5-triphosphate synthase subunit PhnG: phnG (R6U77_06965).
* alpha-D-Ribose 1-methylphosphonate 5-triphosphate <=> alpha-D-Ribose 1-methylphosphonate 5-phosphate. alpha-D-Ribose 1-methylphosphonate 5-triphosphate + H2O <=> alpha-D-Ribose 1-methylphosphonate 5-phosphate + Diphosphate (R10186, EC 3.6.1.63). Catalysed by alpha-D-ribose 1-methylphosphonate 5-triphosphate diphosphatase: phnM (R6U77_06990).
* alpha-D-Ribose 1-methylphosphonate 5-phosphate <=> alpha-D-Ribose 1,2-cyclic phosphate 5-phosphate. alpha-D-Ribose 1-methylphosphonate 5-phosphate + S-Adenosyl-L-methionine + Reduced acceptor <=> alpha-D-Ribose 1,2-cyclic phosphate 5-phosphate + Methane + L-Methionine + 5'-Deoxyadenosine + Acceptor (R10204, EC 4.7.1.1). Catalysed by alpha-D-ribose 1-methylphosphonate 5-phosphate C-P lyase: R6U77_06980.
* Acetyl phosphate <=> Acetate. Acetyl phosphate + H2O <=> Acetate + Orthophosphate (R00317, EC 3.6.1.7). Catalysed by acylphosphatase: R6U77_14990.
* Pyruvate <=> L-Cysteine. L-Cysteine + H2O <=> Hydrogen sulfide + Pyruvate + Ammonia (R00782, EC 4.4.1.13). Catalysed by cysteine-S-conjugate beta-lyase: R6U77_14030; cysteine-S-conjugate beta-lyase: R6U77_11090.
* L-Cystine <=> Thiocysteine. L-Cystine + H2O <=> Pyruvate + Ammonia + Thiocysteine (R02408, EC 4.4.1.13). Catalysed by cysteine-S-conjugate beta-lyase: R6U77_14030; cysteine-S-conjugate beta-lyase: R6U77_11090.
* L-Cysteate <=> 3-Sulfopyruvate. L-Cysteate + 2-Oxoglutarate <=> 3-Sulfopyruvate + L-Glutamate (R02433, EC 2.6.1.1). Catalysed by aspartate aminotransferase: R6U77_13345.
* Pyruvate <=> D-Alanine. D-Alanine + 2-Oxoglutarate <=> Pyruvate + D-Glutamate (R01148, EC 2.6.1.21). Catalysed by D-alanine transaminase: dat.
* D-Alanine <=> D-Alanyl-D-alanine. ATP + 2 D-Alanine <=> ADP + Orthophosphate + D-Alanyl-D-alanine (R01150, EC 6.3.2.4). Catalysed by D-alanine-D-alanine ligase: R6U77_07640.
* Pyruvate <=> D-Alanine. D-Amino acid + Pyruvate <=> 2-Oxo acid + D-Alanine (R01344, EC 2.6.1.21). Catalysed by D-alanine transaminase: dat.
* Pyruvate <=> Mercaptopyruvate. Mercaptopyruvate + Thioredoxin <=> Hydrogen sulfide + Pyruvate + Thioredoxin disulfide (R03105, EC 2.8.1.2). Catalysed by thiosulfate/3-mercaptopyruvate sulfurtransferase: R6U77_16230.
* L-Cysteine <=> D-Cysteine (R00903, EC 5.1.1.10). Catalysed by amino-acid racemase: R6U77_14925.
* 3-Sulfinylpyruvate <=> 3-Sulfino-L-alanine. 3-Sulfino-L-alanine + 2-Oxoglutarate <=> 3-Sulfinylpyruvate + L-Glutamate (R02619, EC 2.6.1.1). Catalysed by aspartate aminotransferase: R6U77_13345.
* L-Cysteine + [Enzyme]-cysteine <=> [Enzyme]-S-sulfanylcysteine. [Enzyme]-cysteine + L-Cysteine <=> [Enzyme]-S-sulfanylcysteine + L-Alanine (R07460, EC 2.8.1.7). Catalysed by cysteine desulfurase: R6U77_11295, R6U77_12060, R6U77_17395.
* Mercaptopyruvate <=> L-Cysteine. L-Cysteine + 2-Oxoglutarate <=> Mercaptopyruvate + Glutamate (R00896, EC 2.6.1.1). Catalysed by aspartate aminotransferase: R6U77_13345.
* Phosphoenolpyruvate <=> Pyruvate. Nucleoside triphosphate + Pyruvate <=> NDP + Phosphoenolpyruvate (R02320, EC 2.7.1.40). Catalysed by pyruvate kinase: pyk.
* Oxaloacetate <=> L-Aspartate. L-Aspartate + H2O + Oxygen <=> Oxaloacetate + Ammonia + Hydrogen peroxide (R00357, EC 1.4.3.16). Catalysed by L-aspartate oxidase: nadB.
* L-Threonine O-3-phosphate <=> D-1-Aminopropan-2-ol O-phosphate. L-Threonine O-3-phosphate <=> D-1-Aminopropan-2-ol O-phosphate + CO2 (R06530, EC 4.1.1.81). Catalysed by threonine-phosphate decarboxylase: R6U77_16075.
* Glyoxylate <=> Glycolate. Glycolate + NAD+ <=> Glyoxylate + NADH + H+ (R00717, EC 1.1.1.26). Catalysed by glyoxylate reductase: R6U77_19610.
* 2-Oxoglutarate <=> Succinyl-CoA. 2-Oxoglutarate + CoA + NAD+ <=> Succinyl-CoA + CO2 + NADH + H+ (R08549, EC 1.2.1.105). Catalysed by 2-oxoglutarate dehydrogenase E1 component: R6U77_15035; dihydrolipoyl dehydrogenase: lpdA; 2-oxoglutarate dehydrogenase E2 component (dihydrolipoamide succinyltransferase): odhB.
* D-Glutamate <=> D-Glutamine. D-Glutamine + H2O <=> D-Glutamate + Ammonia (R01579, EC 3.5.1.2). Catalysed by glutaminase: glsA; phosphoribosylformylglycinamidine synthase subunit PurQ / glutaminase: purQ.
* L-Glutamine <=> D-Glutamine (R00579, EC 5.1.1.10). Catalysed by amino-acid racemase: R6U77_14925.
* (3S)-Citramalyl-CoA <=> (S)-2-Methylmalate. Succinyl-CoA + (S)-2-Methylmalate <=> Succinate + (3S)-Citramalyl-CoA (R03154, EC 2.8.3.22). Catalysed by itaconate CoA-transferase: R6U77_03660.
* trans,trans-Farnesyl diphosphate <=> Squalene. 2 trans,trans-Farnesyl diphosphate + NADPH + H+ <=> Squalene + 2 Diphosphate + NADP+ (R06223, EC 2.5.1.21). Catalysed by farnesyl-diphosphate farnesyltransferase: R6U77_15935.
* 2-Hydroxy-6-oxoocta-2,4,7-trienoate <=> 3-Vinylcatechol. 3-Vinylcatechol + Oxygen <=> 2-Hydroxy-6-oxoocta-2,4,7-trienoate (R05404, EC 1.13.11.2). Catalysed by catechol 2,3-dioxygenase: R6U77_09385.
* 2-Methylpropanoyl-CoA <=> 2-Methylprop-2-enoyl-CoA. 2-Methylpropanoyl-CoA + Acceptor <=> 2-Methylprop-2-enoyl-CoA + Reduced acceptor (R02661, EC 1.3.8.1, 1.3.8.7). Catalysed by butyryl-CoA dehydrogenase: R6U77_02315; acyl-CoA dehydrogenase: R6U77_16930.
* 2-Methylpropanoyl-CoA <=> [Dihydrolipoyllysine-residue (2-methylpropanoyl)transferase] S-(2-methylpropanoyl)dihydrolipoyllysine. 2-Methylpropanoyl-CoA + Enzyme N6-(dihydrolipoyl)lysine <=> CoA + [Dihydrolipoyllysine-residue (2-methylpropanoyl)transferase] S-(2-methylpropanoyl)dihydrolipoyllysine (R02662, EC 2.3.1.168). Catalysed by 2-oxoisovalerate dehydrogenase E2 component (dihydrolipoyl transacylase): R6U77_13755.
* D-Phenylalanine <=> Phenylpyruvate. D-Phenylalanine + 2-Oxoglutarate <=> Phenylpyruvate + D-Glutamate (R01582, EC 2.6.1.21). Catalysed by D-alanine transaminase: dat.
* 2-Phenylacetamide <=> Phenylacetic acid. 2-Phenylacetamide + H2O <=> Phenylacetic acid + Ammonia (R02540, EC 3.5.1.4). Catalysed by amidase: R6U77_17545.
* 4-Hydroxyphenylacetate <=> 3,4-Dihydroxyphenylacetate. 4-Hydroxyphenylacetate + Oxygen + NADH + H+ <=> 3,4-Dihydroxyphenylacetate + NAD+ + H2O (R02698, EC 1.14.14.9). Catalysed by 4-hydroxyphenylacetate 3-monooxygenase: hpaB (R6U77_07500).
* Itaconate <=> Itaconyl-CoA. ATP + Itaconate + CoA <=> ADP + Orthophosphate + Itaconyl-CoA (R02404, EC 6.2.1.5). Catalysed by succinyl-CoA synthetase alpha subunit: sucD; succinyl-CoA synthetase beta subunit: sucC.
* Itaconate <=> Itaconyl-CoA. Succinyl-CoA + Itaconate <=> Succinate + Itaconyl-CoA (R02407, EC 2.8.3.-). Catalysed by itaconate CoA-transferase: R6U77_03660.
* Glycerone phosphate <=> Methylglyoxal. Glycerone phosphate <=> Methylglyoxal + Orthophosphate (R01016, EC 4.2.3.3). Catalysed by methylglyoxal synthase: mgsA (R6U77_17700).
* D-Fructose 6-phosphate <=> D-Fructose 1,6-bisphosphate. Diphosphate + D-Fructose 6-phosphate <=> Orthophosphate + D-Fructose 1,6-bisphosphate (R00764, EC 2.7.1.90). Catalysed by ATP-dependent phosphofructokinase / diphosphate-dependent phosphofructokinase: R6U77_03760.
* GTP <=> Guanosine 3'-diphosphate 5'-triphosphate. ATP + GTP <=> AMP + Guanosine 3'-diphosphate 5'-triphosphate (R00429, EC 2.7.6.5). Catalysed by GTP diphosphokinase / guanosine-3',5'-bis(diphosphate) 3'-diphosphatase: R6U77_13200, R6U77_17195; GTP pyrophosphokinase: R6U77_01170, R6U77_06035.
* Guanosine 3'-diphosphate 5'-triphosphate <=> Guanosine 3',5'-bis(diphosphate). Guanosine 3'-diphosphate 5'-triphosphate + H2O <=> Guanosine 3',5'-bis(diphosphate) + Orthophosphate (R03409, EC 3.6.1.11, 3.6.1.40). Catalysed by exopolyphosphatase / guanosine-5'-triphosphate,3'-diphosphate pyrophosphatase: R6U77_00505.
* Guanosine 3',5'-bis(diphosphate) <=> GDP. Guanosine 3',5'-bis(diphosphate) + H2O <=> GDP + Diphosphate (R00336, EC 3.1.7.2). Catalysed by GTP diphosphokinase / guanosine-3',5'-bis(diphosphate) 3'-diphosphatase: R6U77_13200, R6U77_17195.
* GDP <=> GTP. GTP + Pyruvate <=> GDP + Phosphoenolpyruvate (R00430, EC 2.7.1.40). Catalysed by pyruvate kinase: pyk.
* Guanine <=> GMP. GMP + Diphosphate <=> Guanine + 5-Phospho-alpha-D-ribose 1-diphosphate (R01229, EC 2.4.2.22, 2.4.2.8). Catalysed by hypoxanthine phosphoribosyltransferase: hpt (R6U77_04295); xanthine phosphoribosyltransferase: R6U77_03495.
* Xanthine <=> Xanthosine 5'-phosphate. Xanthosine 5'-phosphate + Diphosphate <=> Xanthine + 5-Phospho-alpha-D-ribose 1-diphosphate (R02142, EC 2.4.2.22, 2.4.2.8). Catalysed by hypoxanthine phosphoribosyltransferase: hpt; xanthine phosphoribosyltransferase: R6U77_03495.
* Xanthosine <=> Xanthine. Xanthosine + Orthophosphate <=> Xanthine + alpha-D-Ribose 1-phosphate (R02297, EC 2.4.2.1). Catalysed by purine-nucleoside phosphorylase: R6U77_06775; purine-nucleoside phosphorylase: deoD.
* dGTP <=> dGMP. dGTP + H2O <=> dGMP + Diphosphate (R01855, EC 3.6.1.-). Catalysed by XTP/dITP diphosphohydrolase: R6U77_12675.
* dGTP <=> Deoxyguanosine. dGTP + H2O <=> Deoxyguanosine + Triphosphate (R01856, EC 3.1.5.1). Catalysed by dGTPase: R6U77_05195.

This pathway is Metabolic pathways - Lysinibacillus louembei.
KEGG pathway llb01100
